Model Exported from COBRA Toolbox (emilpaulitz/PCM): Histidine metabolism
Organism: Arabidopsis thaliana
10 reactions and 8 genes.

- Diphosphate, Pyrophosphate + 1-(5-Phospho-D-ribosyl)-ATP <-> Adenosine 5-triphosphate + 6 H+, proton + 5-Phosphoribosyl 1-pyrophosphate in the chloroplast. 1-(5-phospho-D-ribosyl)-ATP:diphosphate phospho-alpha-D-ribosyl-transferase (EC 2.4.2.17), encoded by LOC117837997 or LOC117844690.
- NAD+ + L-histidinol <-> NADH + H+, proton + L-histidinal in the chloroplast. L-histidinol:NAD+ oxidoreductase (EC 1.1.1.23), encoded by LOC117838400 or lcl_NC_048271.1_prot_XP_034574305.1_682 or lcl_NC_048271.1_prot_XP_034574306.1_683.
- alpha-Ketoglutarate, 2-Oxoglutarate + H+, proton + L-Histidinol phosphate <-> Glutamate + 3-(Imidazol-4-yl)-2-oxopropyl phosphate in the chloroplast. 5-Amino-2-oxopentanoate:2-oxoglutarate aminotransferase (EC 2.6.1.9), no gene assigned.
- H2O, water + NAD+ + L-histidinal -> NADH + H+, proton + L-Histidine in the chloroplast. L-histidinal:NAD+ oxidoreductase (EC 1.1.1.23), encoded by LOC117838400 or lcl_NC_048271.1_prot_XP_034574305.1_682 or lcl_NC_048271.1_prot_XP_034574306.1_683.
- H2O, water + L-Histidinol phosphate -> Orthophosphate + 2 H+, proton + L-histidinol in the chloroplast. L-histidinol-phosphate phosphohydrolase (EC 3.1.3.15), no gene assigned.
- D-erythro-1-(Imidazol-4-yl)glycerol 3-phosphate -> H2O, water + 3-(Imidazol-4-yl)-2-oxopropyl phosphate in the chloroplast. D-erythro-1-(Imidazol-4-yl)glycerol 3-phosphate hydro-lyase (EC 4.2.1.19), encoded by LOC117865904 or lcl_NC_048269.1_prot_XP_034606056.1_2835.
- H2O, water + 1-(5-Phospho-D-ribosyl)-ATP -> Diphosphate, Pyrophosphate + 3 H+, proton + Phosphoribosyl-AMP in the chloroplast. Phosphoribosyl-ATP pyrophosphohydrolase (EC 3.6.1.31), no gene assigned.
- H2O, water + Phosphoribosyl-AMP -> 5-(5-Phospho-D-ribosylaminoformimino)-1-(5-phosphoribosyl)-imidazole-4-carboxamide in the chloroplast. 1-(5-phospho-D-ribosyl)-AMP 1,6-hydrolase (EC 3.5.4.19), no gene assigned.
- 5-(5-Phospho-D-ribosylaminoformimino)-1-(5-phosphoribosyl)-imidazole-4-carboxamide -> N-(5'-Phospho-D-1'-ribulosylformimino)-5-amino-1-(5''-phospho-D-ribosyl)-4-imidazolecarboxamide in the chloroplast. N-(5'-phospho-D-ribosylformimino)-5-amino-1- (5''-phospho-D-ribosyl)-4-imidazolecarboxamide ketol-isomerase; (EC 5.3.1.16), encoded by LOC117847978.
- Glutamine + N-(5'-Phospho-D-1'-ribulosylformimino)-5-amino-1-(5''-phospho-D-ribosyl)-4-imidazolecarboxamide -> Glutamate + 3 H+, proton + D-erythro-1-(Imidazol-4-yl)glycerol 3-phosphate + 5-amino-1-(5-phospho-D-ribosyl)imidazole-4-carboxamide in the chloroplast. 5-[(5-phospho-1-deoxy-D-ribulos-1-ylamino)methylideneamino]-1-(5-phospho-beta-D-ribosyl)imidazole-4-carboxamide D-erythro-1-(imidazol-4-yl)glycerol 3-phosphate-lyase (L-glutamine-hydrolysing; 5-amino-1-(5-phospho-beta-D-ribosyl)imidazole-4-carboxamide-forming) (EC 4.3.2.10), no gene assigned.